SRR9274669.asm1 (Gibbons-Lab/2021_microbiome_course_data): Metabolite Repair
Organism: an organism or community that the file does not name
8 reactions and 2 genes.
The model file names no subsystems; reactions are grouped by the subsystem or pathway that their identifiers have in BiGG, VMH, KEGG or MetaCyc, so a group may be only a fragment of its pathway.

1. NADH hydratase (NADHHR)
   H2O + NADH -> (R)-NADHX  (cytosol)
   Genes: k141_156_11 (can also be spontaneous)

2. NADHX epimerase (NADHXE)
   Adenosine 5'-(3-{5-[(2S)-5-carbamoyl-2-hydroxy-3,4-dihydropyridin-1-yl]-5-deoxy-?-D-ribofuranosyl} dihydrogen diphosphate) <-> (R)-NADHX  (cytosol)
   Genes: k141_234_36

3. NADH hydratase (NADHHS)
   H2O + NADH -> Adenosine 5'-(3-{5-[(2S)-5-carbamoyl-2-hydroxy-3,4-dihydropyridin-1-yl]-5-deoxy-?-D-ribofuranosyl} dihydrogen diphosphate)  (cytosol)
   Genes: k141_156_11 (can also be spontaneous)

4. NADHX dehydratase (NADHXD)
   ADP + Adenosine 5'-(3-{5-[(2S)-5-carbamoyl-2-hydroxy-3,4-dihydropyridin-1-yl]-5-deoxy-?-D-ribofuranosyl} dihydrogen diphosphate) -> AMP + H+ + NADH + Phosphate  (cytosol)
   Genes: k141_234_36

5. NADPH hydratase (NADPHHR)
   H2O + NADPH -> (R)-NADPHX  (cytosol)
   Genes: k141_156_11 (can also be spontaneous)

6. NADPHX epimerase (NADPHXE)
   (R)-NADPHX <-> (S)-NADPHX  (cytosol)
   Genes: k141_234_36

7. NADPHX dehydratase (NADPHXD)
   ADP + (S)-NADPHX -> AMP + H+ + NADPH + Phosphate  (cytosol)
   Genes: k141_234_36

8. NADPH hydratase (NADPHHS)
   H2O + NADPH -> (S)-NADPHX  (cytosol)
   Genes: k141_156_11 (can also be spontaneous)